One subsystem of lane821s003041_shovill (franciscozorrilla/soil_auxo), a genome-scale metabolic model of an organism or community that the file does not name: 14 reactions and 12 genes.
The model file names no subsystems; reactions are grouped by the subsystem or pathway that their identifiers have in BiGG, VMH, KEGG or MetaCyc, so a group may be only a fragment of its pathway.

reaction | equation | compartment | EC | gene rule | PMID
Aminopropanol dehydrogenase reversible | Aminoacetone + H+ + NADH <-> 1-Aminopropan-2-ol + NAD+ | cytosol | 1.1.1.75, 2.3.1.37 | - | -
Aspartate kinase | L-Aspartate + ATP <-> 4-Phospho-L-aspartate + ADP | cytosol | 2.7.2.4 | contig00002_187 or contig00003_22 | -
Aspartate-semialdehyde dehydrogenase | L-Aspartate 4-semialdehyde + NADP+ + Phosphate <-> 4-Phospho-L-aspartate + H+ + NADPH | cytosol | 1.2.1.11 | contig00001_329 | -
Homoserine dehydrogenase (NADPH) | L-Homoserine + NADP+ <-> L-Aspartate 4-semialdehyde + H+ + NADPH | cytosol | 1.1.1.3 | contig00009_171 | -
Dihydrodipicolinate synthase | L-Aspartate 4-semialdehyde + Pyruvate -> 2,3-Dihydrodipicolinate + 2 H2O + H+ | cytosol | - | contig00001_328 or contig00031_9 | -
Dihydrodipicolinate reductase (NADPH) | 2,3-Dihydrodipicolinate + H+ + NADPH -> NADP+ + 2,3,4,5-Tetrahydrodipicolinate | cytosol | 1.3.1.26 | contig00018_39 | -
Tetrahydrodipicolinate succinylase | H2O + Succinyl-CoA + 2,3,4,5-Tetrahydrodipicolinate -> CoA + N-Succinyl-2-L-amino-6-oxoheptanedioate | cytosol | 2.3.1.117 | - | -
Succinyldiaminopimelate transaminase | 2-Oxoglutarate + N-Succinyl-LL-2,6-diaminoheptanedioate <-> L-Glutamate + N-Succinyl-2-L-amino-6-oxoheptanedioate | cytosol | 2.6.1.17 | - | -
Homoserine kinase | ATP + L-Homoserine -> ADP + H+ + O-Phospho-L-homoserine | cytosol | 2.7.1.39 | contig00005_188 | -
Threonine synthase | H2O + O-Phospho-L-homoserine -> Phosphate + L-Threonine | cytosol | 4.2.3.1 | contig00005_189 | -
Succinyl-diaminopimelate desuccinylase | H2O + N-Succinyl-LL-2,6-diaminoheptanedioate -> LL-2,6-Diaminoheptanedioate + Succinate | cytosol | 3.5.1.18 | contig00002_215 | -
Diaminopimelate epimerase | LL-2,6-Diaminoheptanedioate <-> Meso-2,6-Diaminoheptanedioate | cytosol | 5.1.1.7 | - | -
Diaminopimelate decarboxylase | Meso-2,6-Diaminoheptanedioate + H+ -> CO2 + L-Lysine | cytosol | 4.1.1.20 | contig00001_218 | -
Lysine decarboxylase | H+ + L-Lysine -> 1,5-Diaminopentane + CO2 | cytosol | 4.1.1.18 | contig00028_1 | -

Genes: contig00001_329, contig00002_187, contig00003_22, contig00001_218, contig00018_39, contig00001_328, contig00031_9, contig00009_171, contig00005_188, contig00028_1, contig00002_215, contig00005_189

Subsystem: Threonine and Lysine Metabolism